phosphatidylcholine biosynthesis III in an organism or community that the file does not name
Subsystem of azospira_genomic (mishakula-group/community_sampling), a genome-scale metabolic model of an organism or community that the file does not name. It holds 3 reactions and 2 genes.
The model file names no subsystems; reactions are grouped by the subsystem or pathway that their identifiers have in BiGG, VMH, KEGG or MetaCyc, so a group may be only a fragment of its pathway.

- S-Adenosyl-L-methionine0 [oryzae_c] + Phosphoethanolamine0 [oryzae_c] + 0.01 oryzae_r0480_oryzae_c upper bound [fraction_reaction] <=> H+0 [oryzae_c] + S-Adenosyl-homocysteine0 [oryzae_c] + N-Methylethanolamine phosphate0 [oryzae_c] + 0.01 oryzae_r0480_oryzae_c lower bound [fraction_reaction]. S-Adenosyl-L-methionine:ethanolamine-phosphate N-methyltransferase (EC 2.1.1.103), encoded by oryzae_NC_016616_1_3106461_3105859.
- H+0 [oryzae_c] + S-Adenosyl-homocysteine0 [oryzae_c] + Lecithin0 [oryzae_c] + 0.01 oryzae_RE3511C_oryzae_c lower bound [fraction_reaction] => S-Adenosyl-L-methionine0 [oryzae_c] + Phosphatidyl-N-dimethylethanolamine0 [oryzae_c]. S-Adenosyl-L-methionine:phosphatidyl-N-dimethylethanolamine N-methyltransferase (EC 2.1.1.71), encoded by oryzae_NC_016616_1_221067_221633.
- S-Adenosyl-L-methionine0 [oryzae_c] + Phosphatidyl-N-methylethanolamine0 [oryzae_c] + 0.01 oryzae_RE0066C_oryzae_c upper bound [fraction_reaction] <=> S-Adenosyl-homocysteine0 [oryzae_c] + Phosphatidyl-N-dimethylethanolamine0 [oryzae_c] + 0.01 oryzae_RE0066C_oryzae_c lower bound [fraction_reaction]. S-Adenosyl-L-methionine:phosphatidyl-N-methylethanolamine N-methyltransferase (EC 2.1.1.71), encoded by oryzae_NC_016616_1_221067_221633.